AGORA2 Streptococcus pneumoniae SPAR95: Pyruvate metabolism
Organism: Streptococcus pneumoniae SPAR95
15 reactions and 16 genes.

reaction | equation | compartment | EC | gene rule | PMID
acetaldehyde dehydrogenase (acetylating) | Acetaldehyde + CoA + NAD+ ⇌ Acetyl-CoA + H+ + NADH | cytosol | 1.2.1.10 | - | -
Acetyl-CoA:carbon-dioxide ligase (ADP-forming) | Acetyl-CoA + Carboxybiotin-carboxyl-carrier protein → Holocarboxylase (biotin covalent bound to Lys residue of apoC) + Malonyl-CoA | cytosol | 6.4.1.2 | SPAR95_RS05240 and SPAR95_RS05235 | -
phosphotransacetylase | Acetyl-CoA + phosphate ⇌ Acetyl phosphate + CoA | cytosol | 2.3.1.8 | SPAR95_RS08855 | -
acetate kinase | Acetate + ATP ⇌ Acetyl phosphate + ADP | cytosol | 2.7.2.1 | - | -
alcohol dehydrogenase (glycerol) | D-Glyceraldehyde + H+ + NADH ⇌ Glycerol + NAD+ | cytosol | 1.1.1.1 | SPAR95_RS04655 or SPAR95_RS11820 | -
Lactaldehyde Dehydrogenase | H2O + (S)-lactaldehyde + NAD+ → 2 H+ + L-lactate + NADH | cytosol | 1.2.1.22 | SPAR95_RS13520 | -
L-Lactate dehydrogenase, irreversible | 2 Ferricytochrome c + L-lactate → 2 Ferrocytochrome C + 2 H+ + Pyruvate | cytosol | - | SPAR95_RS09305 | -
pyruvate formate lyase | CoA + Pyruvate → Acetyl-CoA + Formate | cytosol | 2.3.1.54 | (SPAR95_RS05390 or SPAR95_RS04490) or (SPAR95_RS04460 or SPAR95_RS12760) | -
pyruvate oxidase | H+ + O2 + phosphate + Pyruvate → Acetyl phosphate + CO2 + Hydrogen peroxide | cytosol | 1.2.3.3 | SPAR95_RS06595 | -
L-Lactate dehydrogenase (ubiquinone) | L-lactate + Ubiquinone-8 → Pyruvate + Ubiquinol-8 | cytosol | 1.1.2.3 | SPAR95_RS09305 | -
L-Lactate dehydrogenase (menaquinone) | L-lactate + Menaquinone 8 → Menaquinol 8 + Pyruvate | cytosol | 1.1.2.3 | SPAR95_RS09305 | -
phosphoenolpyruvate carboxylase, reversible | H+ + Oxaloacetate + phosphate ⇌ CO2 + H2O + Phosphoenolpyruvate | cytosol | 4.1.1.31 | SPAR95_RS08685 | -
Dihydroxyacetone phosphotransferase | glycerone + Phosphoenolpyruvate → Dihydroxyacetone phosphate + Pyruvate | cytosol | 2.7.1.121 | SPAR95_RS09100 or SPAR95_RS09100 | -
Hydroxyacylglutathione Hydrolase | H2O + (R)-S-lactoylglutathionate(1-) → Reduced glutathione + H+ + D-lactate | cytosol | 3.1.2.6 | SPAR95_RS10700 | -
Lactoylglutathione Lyase | Reduced glutathione + methylglyoxal → (R)-S-lactoylglutathionate(1-) | cytosol | 4.4.1.5 | SPAR95_RS07725 | -

Genes: SPAR95_RS05240, SPAR95_RS05235, SPAR95_RS04655, SPAR95_RS11820, SPAR95_RS09100, SPAR95_RS10700, SPAR95_RS13520, SPAR95_RS07725, SPAR95_RS09305, SPAR95_RS05390, SPAR95_RS04490, SPAR95_RS04460, SPAR95_RS12760, SPAR95_RS08685, SPAR95_RS08855, SPAR95_RS06595